Reactions with no subsystem in an organism or community that the file does not name
Subsystem of Generated by Sylvain (bioasp/meneco), a genome-scale metabolic model of an organism or community that the file does not name. It holds 18 reactions.

1. superoxide dismutase (SPODMpp), EC 1.15.1.1
   2 Superoxide anion + 2 H+ => O2 + Hydrogen peroxide  (periplasm)

2. DsbC:glutathione thiotransferase (DSBCGT)
   2 Reduced glutathione + protein disulfide isomerase II (oxidized) => protein disulfide isomerase II (reduced) + Oxidized glutathione  (periplasm)

3. _3-ketoacyl-CoA thiolase (KAT7)
   3-Oxohexadecanoyl-CoA + CoA => Acetyl-CoA + Tetradecanoyl-CoA (n-C14:0CoA)  (cytosol)

4. DsbG:glutathione thiotransferase (DSBGGT)
   2 Reduced glutathione + periplasmic disulfide isomerase/thiol-disulphide oxidase (oxidized) => periplasmic disulfide isomerase/thiol-disulphide oxidase (reduced) + Oxidized glutathione  (periplasm)

5. aldehyde dehydrogenase (phenylacetaldehyde, NAD) (ALDD19x)
   NAD+ + Phenylacetaldehyde + H2O => Phenylacetic acid + 2 H+ + NADH  (cytosol)

6. Phosphonate hydrogenase (periplasm) (PPTHpp)
   Phosphonate + H2O => H2 + Phosphate  (periplasm)

7. _3-ketoacyl-CoA thiolase (KAT6)
   CoA + 3-Oxotetradecanoyl-CoA => Dodecanoyl-CoA (n-C12:0CoA) + Acetyl-CoA  (cytosol)

8. Octadecenoyl-coa cis-trans isomerization (ODECOAI)
   Octadecenoyl-CoA (n-C18:1CoA) => trans-Octadec-2-enoyl-CoA  (cytosol)

9. _3-ketoacyl-CoA thiolase (KAT3)
   3-Oxooctanoyl-CoA + CoA => Acetyl-CoA + Hexanoyl-CoA (n-C6:0CoA)  (cytosol)

10. tetradecenoyl-coa cis-trans isomerization (TDECOAI)
   Tetradecenoyl-CoA (n-C14:1CoA) => trans-Tetradec-2-enoyl-CoA  (cytosol)

11. _3-ketoacyl-CoA thiolase (KAT5)
   3-Oxododecanoyl-CoA + CoA => Acetyl-CoA + Decanoyl-CoA (n-C10:0CoA)  (cytosol)

12. DsbD reductase (DSBDR)
   Reduced thioredoxin + fused thiol:disulfide interchange protein (oxidized) => fused thiol:disulfide interchange protein (reduced) + Oxidized thioredoxin  (cytosol)

13. glutaredoxin reductase (GRXR), EC 1.8.4.2
   2 Reduced glutathione + glutaredoxin (oxidized) => glutaredoxin (reduced) + Oxidized glutathione  (cytosol)

14. _3-ketoacyl-CoA thiolase (KAT4)
   3-Oxodecanoyl-CoA + CoA => Octanoyl-CoA (n-C8:0CoA) + Acetyl-CoA  (cytosol)

15. Valine-pyruvate aminotransferase (VPAMT)
   L-Alanine + 3-Methyl-2-oxobutanoate => Pyruvate + L-Valine  (cytosol)

16. E. coli biomass objective function (iAF1260) - core - with 59.81 GAM estimate (Ec_biomass_iAF1260_core_59p81M)
   0.007895 magnesium [cytosol] + 0.000223 FAD [cytosol] + 0.003158 Co2+ [cytosol] + 0.000223 Riboflavin [cytosol] + 0.000223 5,10-Methylenetetrahydrofolate [cytosol] + 0.3432 L-Lysine [cytosol] + 0.000576 CoA [cytosol] + 0.004737 Calcium [cytosol] + 0.02233 phosphatidylethanolamine (dihexadecanoyl, n-C16:0) [cytosol] + 0.1776 potassium [cytosol] + 0.6126 Glycine [cytosol] + 0.2158 L-Serine [cytosol] + 0.09158 L-Cysteine [cytosol] + 0.004737 Chloride [cytosol] + 0.000223 5,6,7,8-Tetrahydrofolate [cytosol] + 0.4232 L-Valine [cytosol] + 0.003158 Mn2+ [cytosol] + 0.001831 NAD+ [cytosol] + 0.000223 S-Adenosyl-L-methionine [cytosol] + 0.2905 L-Isoleucine [cytosol] + 0.003158 Cu2+ [cytosol] + 0.2632 L-Glutamine [cytosol] + 0.007106 Fe3+ [cytosol] + 59.984 ATP [cytosol] + 0.02617 dTTP [cytosol] + 0.02617 dATP [cytosol] + 0.000223 Protoheme [cytosol] + 0.09474 L-Histidine [cytosol] + 0.011843 Ammonium [cytosol] + 0.2632 L-Glutamate [cytosol] + 0.2958 L-Arginine [cytosol] + 0.2411 L-Asparagine [cytosol] + 0.2151 GTP [cytosol] + 0.000223 Thiamine diphosphate [cytosol] + 0.003948 Sulfate [cytosol] + 0.007106 Fe2+ [cytosol] + 0.003158 Molybdate [cytosol] + 0.000223 2-Octaprenyl-6-hydroxyphenol [cytosol] + 0.000223 Siroheme [cytosol] + 0.02702 dGTP [cytosol] + 0.1379 L-Tyrosine [cytosol] + 0.000447 NADP+ [cytosol] + 0.1537 L-Methionine [cytosol] + 0.003158 Zinc [cytosol] + 0.2537 L-Threonine [cytosol] + 0.4505 L-Leucine [cytosol] + 0.2411 L-Aspartate [cytosol] + 0.02632 phosphatidylethanolamine (dihexadec-9enoyl, n-C16:1) [cytosol] + 0.5137 L-Alanine [cytosol] + 5.5e-05 Undecaprenyl diphosphate [cytosol] + 0.01389 two disacharide linked murein units, pentapeptide crosslinked tetrapeptide (A2pm->D-ala) (middle of chain) [periplasm] + 54.462 H2O [cytosol] + 0.01945 KDO(2)-lipid IV(A) [extracellular space] + 0.05684 L-Tryptophan [cytosol] + 0.2211 L-Proline [cytosol] + 0.1759 L-Phenylalanine [cytosol] + 0.000223 Pyridoxal 5'-phosphate [cytosol] + 0.02702 dCTP [cytosol] + 0.04889 phosphatidylethanolamine (dihexadec-9enoyl, n-C16:1) [periplasm] + 0.1441 UTP [cytosol] + 0.1335 CTP [cytosol] + 0.04148 phosphatidylethanolamine (dihexadecanoyl, n-C16:0) [periplasm] + 0.000223 10-Formyltetrahydrofolate [cytosol] => 59.806 Phosphate [cytosol] + 59.81 H+ [cytosol] + 59.81 ADP [cytosol] + 0.7739 Diphosphate [cytosol]

17. _3-ketoacyl-CoA thiolase (KAT8)
   3-Oxooctadecanoyl-CoA + CoA => Palmitoyl-CoA (n-C16:0CoA) + Acetyl-CoA  (cytosol)

18. flavodoxin reductase (NADPH) (FLDR), EC 1.19.1.1, 1.19.1.
   H+ + flavodoxin (oxidized) - obsolete + NADPH => flavodoxin (reduced) - obsolete + NADP+  (cytosol)